modelKMX_galactosidase (edkerk/pcSecYeastSpecies): Reactions with no subsystem (part 39 of 113)
Organism: an organism or community that the file does not name
17129 reactions and 738 genes.

- 5 GDP-alpha-D-mannose[Golgi] + KLMA 80071 OG M1 M8[Golgi] -> 5 GDP[Golgi] + KLMA 80071 OG M1 M8 GNG G1[Golgi] in the Golgi. KLMA 80071 OG M1 M8 GLNG Golgi N linked glycosylation I sec Och1p complex, no gene assigned.
- 5 GDP-alpha-D-mannose[Golgi] + KLMA 80071 OG M1 M8 GNG G1[Golgi] -> 5 GDP[Golgi] + KLMA 80071 OG M1 M8 GNG G2[Golgi] in the Golgi. KLMA 80071 OG M1 M8 GLNG Golgi N linked glycosylation II sec MPOLI complex, no gene assigned.
- 39 GDP-alpha-D-mannose[Golgi] + KLMA 80071 OG M1 M8 GNG G2[Golgi] -> 39 GDP[Golgi] + KLMA 80071 OG M1 M8 GNG G3[Golgi] in the Golgi. KLMA 80071 OG M1 M8 GLNG Golgi N linked glycosylation III sec MPoLII complex, no gene assigned.
- 5 GDP-alpha-D-mannose[Golgi] + KLMA 80071 OG M1 M8 GNG G3[Golgi] -> 5 GDP[Golgi] + KLMA 80071 OG M1 M8 GNG G4[Golgi] in the Golgi. KLMA 80071 OG M1 M8 GLNG Golgi N linked glycosylation II sec Mnn1p Mnn2p Mnn5p complex, no gene assigned.
- 6 GDP-alpha-D-mannose[Golgi] + KLMA 80071 OG M1 M8 GNG G4[Golgi] -> 6 GDP[Golgi] + KLMA 80071 OG M1 M8 GNG G4 GOG G1[Golgi] in the Golgi. KLMA 80071 OG M1 M8 GNG G4 GLOG Golgi O linked manosylation I sec Kre2p ktr1p ktr3p complex, no gene assigned.
- 4 GDP-alpha-D-mannose[Golgi] + KLMA 80071 OG M1 M8 GNG G4 GOG G1[Golgi] -> 4 GDP[Golgi] + KLMA 80071 OG M1 M8 GNG G4 GOG G2[Golgi] in the Golgi. KLMA 80071 OG M1 M8 GNG G4 GLOG Golgi O linked manosylation II sec Mnn1p complex, no gene assigned.
- KLMA 80071 OG M1 M8 GNG G4 GOG G2[Golgi] -> KLMA 80071 OG M1 M8 GNG G4 GOG G2 mature[Golgi] in the Golgi. KLMA_80071_OG_M1_M8_GNG_G4_GOG_G2 Mature, no gene assigned.
- KLMA_80074_M9_misf -> KLMA_80074_M9_misf_G1 in the endoplasmic reticulum. KLMA 80074 M9 ERAD2B, no gene assigned.
- KLMA_80074_M9_misf_G3 -> KLMA_80074_M9_misf_G4 in the endoplasmic reticulum. KLMA 80074 M9 GPImisfoldII, no gene assigned.
- KLMA_80074_M9_misf_G4 -> KLMA_80074_M9_misf_G5 in the endoplasmic reticulum. KLMA_80074_M9_Survaliancecplx formation of misfoled protein_Yos9p_Hrd3p_Hrd1p_Usa1p_Der1p, no gene assigned.
- KLMA 80074 misfolding -> KLMA 80074 subunit in the cytoplasm. KLMA_80074_degradation_misfolding_c, no gene assigned.
- 642 ATP + 642 H2O + KLMA 80074 subunit -> 642 H+ + 642 ADP + 642 phosphate + 32 L-glycine + 37 L-serine + 23 L-glutamate + 22 L-glutamine + 11 L-aspartate + 26 L-alanine + 17 L-asparagine + 18 L-arginine + 39 L-threonine + 16 L-cysteine + 7 L-tryptophan + 15 L-methionine + 57 L-leucine + 27 L-valine + 46 L-isoleucine + 23 L-lysine + 14 L-proline + 8 L-histidine + 31 L-phenylalanine + 26 L-tyrosine in the cytoplasm. r_KLMA_80074_subunit_degradation, no gene assigned.
- KLMA_80074_M9_misf -> KLMA_80074_M9_misf2 in the endoplasmic reticulum. KLMA 80074 M9 cycle accumulation, no gene assigned.
- 3 GDP-alpha-D-mannose[Golgi] + KLMA 80074 M8[Golgi] -> 3 GDP[Golgi] + KLMA 80074 M8 GNG G1[Golgi] in the Golgi. KLMA 80074 M8 GLNG Golgi N linked glycosylation I sec Och1p complex, no gene assigned.
- 3 GDP-alpha-D-mannose[Golgi] + KLMA 80074 M8 GNG G1[Golgi] -> 3 GDP[Golgi] + KLMA 80074 M8 GNG G2[Golgi] in the Golgi. KLMA 80074 M8 GLNG Golgi N linked glycosylation II sec MPOLI complex, no gene assigned.
- 23.4 GDP-alpha-D-mannose[Golgi] + KLMA 80074 M8 GNG G2[Golgi] -> 23.4 GDP[Golgi] + KLMA 80074 M8 GNG G3[Golgi] in the Golgi. KLMA 80074 M8 GLNG Golgi N linked glycosylation III sec MPoLII complex, no gene assigned.
- 3 GDP-alpha-D-mannose[Golgi] + KLMA 80074 M8 GNG G3[Golgi] -> 3 GDP[Golgi] + KLMA 80074 M8 GNG G4[Golgi] in the Golgi. KLMA 80074 M8 GLNG Golgi N linked glycosylation II sec Mnn1p Mnn2p Mnn5p complex, no gene assigned.
- KLMA 80074 M8 GNG G4[Golgi] -> KLMA 80074 M8 GNG G4 mature[Golgi] in the Golgi. KLMA_80074_M8_GNG_G4 Mature, no gene assigned.
- KLMA_80101_misf -> KLMA_80101_misf_G1 in the endoplasmic reticulum. KLMA_80101_ERAD2B, no gene assigned.
- KLMA_80101_misf_G1 -> KLMA_80101_misf_G2 in the endoplasmic reticulum. KLMA_80101_ER no real function3, no gene assigned.
- KLMA_80101_misf_G2 -> KLMA_80101_misf_G3 in the endoplasmic reticulum. KLMA_80101_ER no real function4, no gene assigned.
- KLMA_80101_misf_G3 -> KLMA_80101_misf_G4 in the endoplasmic reticulum. KLMA 80101 GPImisfoldII, no gene assigned.
- KLMA_80101_misf_G4 -> KLMA_80101_misf_G5 in the endoplasmic reticulum. KLMA_80101_Survaliancecplx formation of misfoled protein_Yos9p_Hrd3p_Hrd1p_Usa1p_Der1p, no gene assigned.
- KLMA 80101 misf G6 -> KLMA 80101 misfolding in the cytoplasm. KLMA 80101 ERAD sec Dsk2p Rad23p Uba1p complex, no gene assigned.
- KLMA 80101 misfolding -> KLMA 80101 subunit in the cytoplasm. KLMA_80101_degradation_misfolding_c, no gene assigned.
- 742 ATP + 742 H2O + KLMA 80101 subunit -> 742 H+ + 742 ADP + 742 phosphate + 51 L-glycine + 51 L-serine + 32 L-glutamate + 16 L-glutamine + 15 L-aspartate + 41 L-alanine + 17 L-asparagine + 29 L-arginine + 29 L-threonine + 3 L-cysteine + 6 L-tryptophan + 27 L-methionine + 63 L-leucine + 42 L-valine + 44 L-isoleucine + 26 L-lysine + 13 L-proline + 10 L-histidine + 34 L-phenylalanine + 23 L-tyrosine in the cytoplasm. r_KLMA_80101_subunit_degradation, no gene assigned.
- KLMA_80101_misf -> KLMA_80101_misf2 in the endoplasmic reticulum. KLMA_80101_cycle_accumulation, no gene assigned.
- KLMA_80101[Golgi] -> KLMA 80101 mature[Golgi] in the Golgi. KLMA_80101 Mature, no gene assigned.
- KLMA_80106_M9_misf -> KLMA_80106_M9_misf_G1 in the endoplasmic reticulum. KLMA 80106 M9 ERAD2B, no gene assigned.
- KLMA_80106_M9_misf_G3 -> KLMA_80106_M9_misf_G4 in the endoplasmic reticulum. KLMA 80106 M9 GPImisfoldII, no gene assigned.
- KLMA_80106_M9_misf_G4 -> KLMA_80106_M9_misf_G5 in the endoplasmic reticulum. KLMA_80106_M9_Survaliancecplx formation of misfoled protein_Yos9p_Hrd3p_Hrd1p_Usa1p_Der1p, no gene assigned.
- KLMA 80106 misfolding -> KLMA 80106 subunit in the cytoplasm. KLMA_80106_degradation_misfolding_c, no gene assigned.
- 354 ATP + 354 H2O + KLMA 80106 subunit -> 354 H+ + 354 ADP + 354 phosphate + 17 L-glycine + 27 L-serine + 7 L-glutamate + 8 L-glutamine + 8 L-aspartate + 22 L-alanine + 11 L-asparagine + 16 L-arginine + 28 L-threonine + L-cysteine + 4 L-tryptophan + 9 L-methionine + 30 L-leucine + 9 L-valine + 21 L-isoleucine + 15 L-lysine + 10 L-proline + 4 L-histidine + 14 L-phenylalanine + 13 L-tyrosine in the cytoplasm. r_KLMA_80106_subunit_degradation, no gene assigned.
- KLMA_80106_M9_misf -> KLMA_80106_M9_misf2 in the endoplasmic reticulum. KLMA 80106 M9 cycle accumulation, no gene assigned.
- 2 GDP-alpha-D-mannose[Golgi] + KLMA 80106 M8[Golgi] -> 2 GDP[Golgi] + KLMA 80106 M8 GNG G1[Golgi] in the Golgi. KLMA 80106 M8 GLNG Golgi N linked glycosylation I sec Och1p complex, no gene assigned.
- 2 GDP-alpha-D-mannose[Golgi] + KLMA 80106 M8 GNG G1[Golgi] -> 2 GDP[Golgi] + KLMA 80106 M8 GNG G2[Golgi] in the Golgi. KLMA 80106 M8 GLNG Golgi N linked glycosylation II sec MPOLI complex, no gene assigned.
- 15.6 GDP-alpha-D-mannose[Golgi] + KLMA 80106 M8 GNG G2[Golgi] -> 15.6 GDP[Golgi] + KLMA 80106 M8 GNG G3[Golgi] in the Golgi. KLMA 80106 M8 GLNG Golgi N linked glycosylation III sec MPoLII complex, no gene assigned.
- 2 GDP-alpha-D-mannose[Golgi] + KLMA 80106 M8 GNG G3[Golgi] -> 2 GDP[Golgi] + KLMA 80106 M8 GNG G4[Golgi] in the Golgi. KLMA 80106 M8 GLNG Golgi N linked glycosylation II sec Mnn1p Mnn2p Mnn5p complex, no gene assigned.
- KLMA 80106 M8 GNG G4[Golgi] -> KLMA 80106 M8 GNG G4 mature[Golgi] in the Golgi. KLMA_80106_M8_GNG_G4 Mature, no gene assigned.
- KLMA_80122_GPI_G6_OG_M1_M9_misf -> KLMA_80122_GPI_G6_OG_M1_M9_misf_G1 in the endoplasmic reticulum. KLMA 80122 GPI G6 OG M1 M9 ERAD2B, no gene assigned.
- KLMA_80122_GPI_G6_OG_M1_M9_misf_G4 -> KLMA_80122_GPI_G6_OG_M1_M9_misf_G5 in the endoplasmic reticulum. KLMA_80122_GPI_G6_OG_M1_M9_Survaliancecplx formation of misfoled protein_Yos9p_Hrd3p_Hrd1p_Usa1p_Der1p, no gene assigned.
- KLMA 80122 misfolding -> KLMA 80122 subunit in the cytoplasm. KLMA_80122_degradation_misfolding_c, no gene assigned.
- 478 ATP + 478 H2O + KLMA 80122 subunit -> 478 H+ + 478 ADP + 478 phosphate + 30 L-glycine + 30 L-serine + 17 L-glutamate + 7 L-glutamine + 14 L-aspartate + 21 L-alanine + 19 L-asparagine + 13 L-arginine + 35 L-threonine + 3 L-cysteine + 7 L-tryptophan + 9 L-methionine + 49 L-leucine + 24 L-valine + 29 L-isoleucine + 8 L-lysine + 10 L-proline + 6 L-histidine + 24 L-phenylalanine + 14 L-tyrosine in the cytoplasm. r_KLMA_80122_subunit_degradation, no gene assigned.
- KLMA_80122_GPI_G6_OG_M1_M9_misf -> KLMA_80122_GPI_G6_OG_M1_M9_misf2 in the endoplasmic reticulum. KLMA 80122 GPI G6 OG M1 M9 cycle accumulation, no gene assigned.
- GDP-alpha-D-mannose[Golgi] + KLMA 80122 GPI G6 OG M1 M8[Golgi] -> GDP[Golgi] + KLMA 80122 GPI G6 OG M1 M8 GNG G1[Golgi] in the Golgi. KLMA 80122 GPI G6 OG M1 M8 GLNG Golgi N linked glycosylation I sec Och1p complex, no gene assigned.
- GDP-alpha-D-mannose[Golgi] + KLMA 80122 GPI G6 OG M1 M8 GNG G1[Golgi] -> GDP[Golgi] + KLMA 80122 GPI G6 OG M1 M8 GNG G2[Golgi] in the Golgi. KLMA 80122 GPI G6 OG M1 M8 GLNG Golgi N linked glycosylation II sec MPOLI complex, no gene assigned.
- 7.8 GDP-alpha-D-mannose[Golgi] + KLMA 80122 GPI G6 OG M1 M8 GNG G2[Golgi] -> 7.8 GDP[Golgi] + KLMA 80122 GPI G6 OG M1 M8 GNG G3[Golgi] in the Golgi. KLMA 80122 GPI G6 OG M1 M8 GLNG Golgi N linked glycosylation III sec MPoLII complex, no gene assigned.
- GDP-alpha-D-mannose[Golgi] + KLMA 80122 GPI G6 OG M1 M8 GNG G3[Golgi] -> GDP[Golgi] + KLMA 80122 GPI G6 OG M1 M8 GNG G4[Golgi] in the Golgi. KLMA 80122 GPI G6 OG M1 M8 GLNG Golgi N linked glycosylation II sec Mnn1p Mnn2p Mnn5p complex, no gene assigned.
- 3 GDP-alpha-D-mannose[Golgi] + KLMA 80122 GPI G6 OG M1 M8 GNG G4[Golgi] -> 3 GDP[Golgi] + KLMA 80122 GPI G6 OG M1 M8 GNG G4 GOG G1[Golgi] in the Golgi. KLMA 80122 GPI G6 OG M1 M8 GNG G4 GLOG Golgi O linked manosylation I sec Kre2p ktr1p ktr3p complex, no gene assigned.
- 2 GDP-alpha-D-mannose[Golgi] + KLMA 80122 GPI G6 OG M1 M8 GNG G4 GOG G1[Golgi] -> 2 GDP[Golgi] + KLMA 80122 GPI G6 OG M1 M8 GNG G4 GOG G2[Golgi] in the Golgi. KLMA 80122 GPI G6 OG M1 M8 GNG G4 GLOG Golgi O linked manosylation II sec Mnn1p complex, no gene assigned.
- KLMA 80122 GPI G6 OG M1 M8 GNG G4 GOG G2[Golgi] -> KLMA 80122 GPI G6 OG M1 M8 GNG G4 GOG G2 mature[Golgi] in the Golgi. KLMA_80122_GPI_G6_OG_M1_M8_GNG_G4_GOG_G2 Mature, no gene assigned.
- KLMA_80123_M9_misf -> KLMA_80123_M9_misf_G1 in the endoplasmic reticulum. KLMA 80123 M9 ERAD2B, no gene assigned.
- KLMA_80123_M9_misf_G3 -> KLMA_80123_M9_misf_G4 in the endoplasmic reticulum. KLMA 80123 M9 GPImisfoldII, no gene assigned.
- KLMA_80123_M9_misf_G4 -> KLMA_80123_M9_misf_G5 in the endoplasmic reticulum. KLMA_80123_M9_Survaliancecplx formation of misfoled protein_Yos9p_Hrd3p_Hrd1p_Usa1p_Der1p, no gene assigned.
- KLMA 80123 misfolding -> KLMA 80123 subunit in the cytoplasm. KLMA_80123_degradation_misfolding_c, no gene assigned.
- 503 ATP + 503 H2O + KLMA 80123 subunit -> 503 H+ + 503 ADP + 503 phosphate + 20 L-glycine + 35 L-serine + 23 L-glutamate + 11 L-glutamine + 22 L-aspartate + 16 L-alanine + 8 L-asparagine + 23 L-arginine + 21 L-threonine + 9 L-cysteine + 9 L-tryptophan + 13 L-methionine + 37 L-leucine + 38 L-valine + 25 L-isoleucine + 19 L-lysine + 4 L-proline + 8 L-histidine + 23 L-phenylalanine + 24 L-tyrosine in the cytoplasm. r_KLMA_80123_subunit_degradation, no gene assigned.
- KLMA_80123_M9_misf -> KLMA_80123_M9_misf2 in the endoplasmic reticulum. KLMA 80123 M9 cycle accumulation, no gene assigned.
- GDP-alpha-D-mannose[Golgi] + KLMA 80123 M8[Golgi] -> GDP[Golgi] + KLMA 80123 M8 GNG G1[Golgi] in the Golgi. KLMA 80123 M8 GLNG Golgi N linked glycosylation I sec Och1p complex, no gene assigned.
- GDP-alpha-D-mannose[Golgi] + KLMA 80123 M8 GNG G1[Golgi] -> GDP[Golgi] + KLMA 80123 M8 GNG G2[Golgi] in the Golgi. KLMA 80123 M8 GLNG Golgi N linked glycosylation II sec MPOLI complex, no gene assigned.
- 7.8 GDP-alpha-D-mannose[Golgi] + KLMA 80123 M8 GNG G2[Golgi] -> 7.8 GDP[Golgi] + KLMA 80123 M8 GNG G3[Golgi] in the Golgi. KLMA 80123 M8 GLNG Golgi N linked glycosylation III sec MPoLII complex, no gene assigned.
- GDP-alpha-D-mannose[Golgi] + KLMA 80123 M8 GNG G3[Golgi] -> GDP[Golgi] + KLMA 80123 M8 GNG G4[Golgi] in the Golgi. KLMA 80123 M8 GLNG Golgi N linked glycosylation II sec Mnn1p Mnn2p Mnn5p complex, no gene assigned.
- KLMA 80123 M8 GNG G4[Golgi] -> KLMA 80123 M8 GNG G4 mature[Golgi] in the Golgi. KLMA_80123_M8_GNG_G4 Mature, no gene assigned.
- KLMA 80130 peptide -> KLMA 80130 folding in the mitochondrion. KLMA_80130 folding into m, no gene assigned.
- KLMA 80130 folding -> KLMA 80130 misfolding in the mitochondrion. KLMA_80130 Misfolding, no gene assigned.
- KLMA 80130 misfolding -> KLMA 80130 subunit in the mitochondrion. KLMA_80130 Misfolding, no gene assigned.
- KLMA 80139 peptide -> KLMA 80139 folding in the mitochondrion. KLMA_80139 folding into m, no gene assigned.
- KLMA 80139 folding -> KLMA 80139 misfolding in the mitochondrion. KLMA_80139 Misfolding, no gene assigned.
- KLMA 80139 misfolding -> KLMA 80139 subunit in the mitochondrion. KLMA_80139 Misfolding, no gene assigned.
- KLMA_80151_M9_misf -> KLMA_80151_M9_misf_G1 in the endoplasmic reticulum. KLMA 80151 M9 ERAD2B, no gene assigned.
- KLMA_80151_M9_misf_G3 -> KLMA_80151_M9_misf_G4 in the endoplasmic reticulum. KLMA 80151 M9 GPImisfoldII, no gene assigned.
- KLMA_80151_M9_misf_G4 -> KLMA_80151_M9_misf_G5 in the endoplasmic reticulum. KLMA_80151_M9_Survaliancecplx formation of misfoled protein_Yos9p_Hrd3p_Hrd1p_Usa1p_Der1p, no gene assigned.
- KLMA 80151 misfolding -> KLMA 80151 subunit in the cytoplasm. KLMA_80151_degradation_misfolding_c, no gene assigned.
- 705 ATP + 705 H2O + KLMA 80151 subunit -> 705 H+ + 705 ADP + 705 phosphate + 26 L-glycine + 48 L-serine + 28 L-glutamate + 9 L-glutamine + 31 L-aspartate + 29 L-alanine + 34 L-asparagine + 27 L-arginine + 26 L-threonine + 7 L-cysteine + 12 L-tryptophan + 9 L-methionine + 49 L-leucine + 28 L-valine + 47 L-isoleucine + 47 L-lysine + 22 L-proline + 8 L-histidine + 33 L-phenylalanine + 24 L-tyrosine in the cytoplasm. r_KLMA_80151_subunit_degradation, no gene assigned.
- KLMA_80151_M9_misf -> KLMA_80151_M9_misf2 in the endoplasmic reticulum. KLMA 80151 M9 cycle accumulation, no gene assigned.
- 3 GDP-alpha-D-mannose[Golgi] + KLMA 80151 M8[Golgi] -> 3 GDP[Golgi] + KLMA 80151 M8 GNG G1[Golgi] in the Golgi. KLMA 80151 M8 GLNG Golgi N linked glycosylation I sec Och1p complex, no gene assigned.
- 3 GDP-alpha-D-mannose[Golgi] + KLMA 80151 M8 GNG G1[Golgi] -> 3 GDP[Golgi] + KLMA 80151 M8 GNG G2[Golgi] in the Golgi. KLMA 80151 M8 GLNG Golgi N linked glycosylation II sec MPOLI complex, no gene assigned.
- 23.4 GDP-alpha-D-mannose[Golgi] + KLMA 80151 M8 GNG G2[Golgi] -> 23.4 GDP[Golgi] + KLMA 80151 M8 GNG G3[Golgi] in the Golgi. KLMA 80151 M8 GLNG Golgi N linked glycosylation III sec MPoLII complex, no gene assigned.
- 3 GDP-alpha-D-mannose[Golgi] + KLMA 80151 M8 GNG G3[Golgi] -> 3 GDP[Golgi] + KLMA 80151 M8 GNG G4[Golgi] in the Golgi. KLMA 80151 M8 GLNG Golgi N linked glycosylation II sec Mnn1p Mnn2p Mnn5p complex, no gene assigned.
- KLMA 80151 M8 GNG G4[Golgi] -> KLMA 80151 M8 GNG G4 mature[Golgi] in the Golgi. KLMA_80151_M8_GNG_G4 Mature, no gene assigned.
- KLMA 80159 peptide -> KLMA 80159 folding in the mitochondrion. KLMA_80159 folding into m, no gene assigned.
- KLMA 80159 folding -> KLMA 80159 misfolding in the mitochondrion. KLMA_80159 Misfolding, no gene assigned.
- KLMA 80159 misfolding -> KLMA 80159 subunit in the mitochondrion. KLMA_80159 Misfolding, no gene assigned.
- KLMA_80174_misf -> KLMA_80174_misf_G1 in the endoplasmic reticulum. KLMA_80174_ERAD2B, no gene assigned.
- KLMA_80174_misf_G1 -> KLMA_80174_misf_G2 in the endoplasmic reticulum. KLMA_80174_ER no real function3, no gene assigned.
- KLMA_80174_misf_G2 -> KLMA_80174_misf_G3 in the endoplasmic reticulum. KLMA_80174_ER no real function4, no gene assigned.
- KLMA_80174_misf_G3 -> KLMA_80174_misf_G4 in the endoplasmic reticulum. KLMA 80174 GPImisfoldII, no gene assigned.
- KLMA_80174_misf_G4 -> KLMA_80174_misf_G5 in the endoplasmic reticulum. KLMA_80174_Survaliancecplx formation of misfoled protein_Yos9p_Hrd3p_Hrd1p_Usa1p_Der1p, no gene assigned.
- KLMA 80174 misf G6 -> KLMA 80174 misfolding in the cytoplasm. KLMA 80174 ERAD sec Dsk2p Rad23p Uba1p complex, no gene assigned.
- KLMA 80174 misfolding -> KLMA 80174 subunit in the cytoplasm. KLMA_80174_degradation_misfolding_c, no gene assigned.
- 712 ATP + 712 H2O + KLMA 80174 subunit -> 712 H+ + 712 ADP + 712 phosphate + 45 L-glycine + 48 L-serine + 20 L-glutamate + 15 L-glutamine + 22 L-aspartate + 44 L-alanine + 17 L-asparagine + 21 L-arginine + 31 L-threonine + 12 L-cysteine + 8 L-tryptophan + 20 L-methionine + 55 L-leucine + 39 L-valine + 44 L-isoleucine + 30 L-lysine + 19 L-proline + L-histidine + 34 L-phenylalanine + 24 L-tyrosine in the cytoplasm. r_KLMA_80174_subunit_degradation, no gene assigned.
- KLMA_80174_misf -> KLMA_80174_misf2 in the endoplasmic reticulum. KLMA_80174_cycle_accumulation, no gene assigned.
- KLMA_80174[Golgi] -> KLMA 80174 mature[Golgi] in the Golgi. KLMA_80174 Mature, no gene assigned.
- KLMA_80179_misf -> KLMA_80179_misf_G1 in the endoplasmic reticulum. KLMA_80179_ERAD2B, no gene assigned.
- KLMA_80179_misf_G1 -> KLMA_80179_misf_G2 in the endoplasmic reticulum. KLMA_80179_ER no real function3, no gene assigned.
- KLMA_80179_misf_G2 -> KLMA_80179_misf_G3 in the endoplasmic reticulum. KLMA_80179_ER no real function4, no gene assigned.
- KLMA_80179_misf_G3 -> KLMA_80179_misf_G4 in the endoplasmic reticulum. KLMA 80179 GPImisfoldII, no gene assigned.
- KLMA_80179_misf_G4 -> KLMA_80179_misf_G5 in the endoplasmic reticulum. KLMA_80179_Survaliancecplx formation of misfoled protein_Yos9p_Hrd3p_Hrd1p_Usa1p_Der1p, no gene assigned.
- KLMA 80179 misf G6 -> KLMA 80179 misfolding in the cytoplasm. KLMA 80179 ERAD sec Dsk2p Rad23p Uba1p complex, no gene assigned.
- KLMA 80179 misfolding -> KLMA 80179 subunit in the cytoplasm. KLMA_80179_degradation_misfolding_c, no gene assigned.
- 666 ATP + 666 H2O + KLMA 80179 subunit -> 666 H+ + 666 ADP + 666 phosphate + 44 L-glycine + 55 L-serine + 21 L-glutamate + 7 L-glutamine + 19 L-aspartate + 25 L-alanine + 18 L-asparagine + 14 L-arginine + 33 L-threonine + 15 L-cysteine + 6 L-tryptophan + 14 L-methionine + 54 L-leucine + 38 L-valine + 42 L-isoleucine + 28 L-lysine + 16 L-proline + 4 L-histidine + 39 L-phenylalanine + 22 L-tyrosine in the cytoplasm. r_KLMA_80179_subunit_degradation, no gene assigned.
- KLMA_80179_misf -> KLMA_80179_misf2 in the endoplasmic reticulum. KLMA_80179_cycle_accumulation, no gene assigned.
- KLMA_80179[Golgi] -> KLMA 80179 mature[Golgi] in the Golgi. KLMA_80179 Mature, no gene assigned.
- KLMA_80185_misf -> KLMA_80185_misf_G1 in the endoplasmic reticulum. KLMA_80185_ERAD2B, no gene assigned.
- KLMA_80185_misf_G1 -> KLMA_80185_misf_G2 in the endoplasmic reticulum. KLMA_80185_ER no real function3, no gene assigned.
- KLMA_80185_misf_G2 -> KLMA_80185_misf_G3 in the endoplasmic reticulum. KLMA_80185_ER no real function4, no gene assigned.
- KLMA_80185_misf_G3 -> KLMA_80185_misf_G4 in the endoplasmic reticulum. KLMA 80185 GPImisfoldII, no gene assigned.
- KLMA_80185_misf_G4 -> KLMA_80185_misf_G5 in the endoplasmic reticulum. KLMA_80185_Survaliancecplx formation of misfoled protein_Yos9p_Hrd3p_Hrd1p_Usa1p_Der1p, no gene assigned.
- KLMA 80185 misf G6 -> KLMA 80185 misfolding in the cytoplasm. KLMA 80185 ERAD sec Dsk2p Rad23p Uba1p complex, no gene assigned.
- KLMA 80185 misfolding -> KLMA 80185 subunit in the cytoplasm. KLMA_80185_degradation_misfolding_c, no gene assigned.
- 378 ATP + 378 H2O + KLMA 80185 subunit -> 378 H+ + 378 ADP + 378 phosphate + 23 L-glycine + 28 L-serine + 15 L-glutamate + 11 L-glutamine + 28 L-aspartate + 28 L-alanine + 17 L-asparagine + 4 L-arginine + 20 L-threonine + 4 L-cysteine + 10 L-tryptophan + 5 L-methionine + 19 L-leucine + 16 L-valine + 11 L-isoleucine + 17 L-lysine + 7 L-proline + 2 L-histidine + 16 L-phenylalanine + 11 L-tyrosine in the cytoplasm. r_KLMA_80185_subunit_degradation, no gene assigned.
- KLMA_80185_misf -> KLMA_80185_misf2 in the endoplasmic reticulum. KLMA_80185_cycle_accumulation, no gene assigned.
- KLMA_80185[Golgi] -> KLMA 80185 mature[Golgi] in the Golgi. KLMA_80185 Mature, no gene assigned.
- KLMA_80197_M9_misf -> KLMA_80197_M9_misf_G1 in the endoplasmic reticulum. KLMA 80197 M9 ERAD2B, no gene assigned.
- KLMA_80197_M9_misf_G3 -> KLMA_80197_M9_misf_G4 in the endoplasmic reticulum. KLMA 80197 M9 GPImisfoldII, no gene assigned.
- KLMA_80197_M9_misf_G4 -> KLMA_80197_M9_misf_G5 in the endoplasmic reticulum. KLMA_80197_M9_Survaliancecplx formation of misfoled protein_Yos9p_Hrd3p_Hrd1p_Usa1p_Der1p, no gene assigned.
- KLMA 80197 misfolding -> KLMA 80197 subunit in the cytoplasm. KLMA_80197_degradation_misfolding_c, no gene assigned.
- 2280 ATP + 2280 H2O + KLMA 80197 subunit -> 2280 H+ + 2280 ADP + 2280 phosphate + 86 L-glycine + 148 L-serine + 88 L-glutamate + 67 L-glutamine + 73 L-aspartate + 81 L-alanine + 78 L-asparagine + 89 L-arginine + 103 L-threonine + 31 L-cysteine + 34 L-tryptophan + 34 L-methionine + 189 L-leucine + 85 L-valine + 156 L-isoleucine + 92 L-lysine + 73 L-proline + 35 L-histidine + 137 L-phenylalanine + 76 L-tyrosine in the cytoplasm. r_KLMA_80197_subunit_degradation, no gene assigned.
- KLMA_80197_M9_misf -> KLMA_80197_M9_misf2 in the endoplasmic reticulum. KLMA 80197 M9 cycle accumulation, no gene assigned.
- 9 GDP-alpha-D-mannose[Golgi] + KLMA 80197 M8[Golgi] -> 9 GDP[Golgi] + KLMA 80197 M8 GNG G1[Golgi] in the Golgi. KLMA 80197 M8 GLNG Golgi N linked glycosylation I sec Och1p complex, no gene assigned.
- 9 GDP-alpha-D-mannose[Golgi] + KLMA 80197 M8 GNG G1[Golgi] -> 9 GDP[Golgi] + KLMA 80197 M8 GNG G2[Golgi] in the Golgi. KLMA 80197 M8 GLNG Golgi N linked glycosylation II sec MPOLI complex, no gene assigned.
- 70.2 GDP-alpha-D-mannose[Golgi] + KLMA 80197 M8 GNG G2[Golgi] -> 70.2 GDP[Golgi] + KLMA 80197 M8 GNG G3[Golgi] in the Golgi. KLMA 80197 M8 GLNG Golgi N linked glycosylation III sec MPoLII complex, no gene assigned.
- 9 GDP-alpha-D-mannose[Golgi] + KLMA 80197 M8 GNG G3[Golgi] -> 9 GDP[Golgi] + KLMA 80197 M8 GNG G4[Golgi] in the Golgi. KLMA 80197 M8 GLNG Golgi N linked glycosylation II sec Mnn1p Mnn2p Mnn5p complex, no gene assigned.
- KLMA 80197 M8 GNG G4[Golgi] -> KLMA 80197 M8 GNG G4 mature[Golgi] in the Golgi. KLMA_80197_M8_GNG_G4 Mature, no gene assigned.
- KLMA_80204_misf -> KLMA_80204_misf_G1 in the endoplasmic reticulum. KLMA_80204_ERAD2B, no gene assigned.
- KLMA_80204_misf_G1 -> KLMA_80204_misf_G2 in the endoplasmic reticulum. KLMA_80204_ER no real function3, no gene assigned.
- KLMA_80204_misf_G2 -> KLMA_80204_misf_G3 in the endoplasmic reticulum. KLMA_80204_ER no real function4, no gene assigned.
- KLMA_80204_misf_G3 -> KLMA_80204_misf_G4 in the endoplasmic reticulum. KLMA 80204 GPImisfoldII, no gene assigned.
- KLMA_80204_misf_G4 -> KLMA_80204_misf_G5 in the endoplasmic reticulum. KLMA 80204 sec Cue1p Ubc6p Ubc7p Hrd1p Hrd3p Der1p complex, no gene assigned.
- KLMA_80204_misf_G4 -> KLMA_80204_misf_G5 in the endoplasmic reticulum. KLMA_80204_ERADM2_sec_Cue1p_Ubc6p_Ubc7p_Doa10p_complex, no gene assigned.
- KLMA 80204 misf G6 -> KLMA 80204 misfolding in the cytoplasm. KLMA 80204 ERAD sec Dsk2p Rad23p Uba1p complex, no gene assigned.
- KLMA 80204 misfolding -> KLMA 80204 subunit in the cytoplasm. KLMA_80204_degradation_misfolding_c, no gene assigned.
- 421 ATP + 421 H2O + KLMA 80204 subunit -> 421 H+ + 421 ADP + 421 phosphate + 23 L-glycine + 31 L-serine + 13 L-glutamate + 10 L-glutamine + 9 L-aspartate + 20 L-alanine + 18 L-asparagine + 7 L-arginine + 18 L-threonine + 5 L-cysteine + 4 L-tryptophan + 6 L-methionine + 33 L-leucine + 30 L-valine + 21 L-isoleucine + 25 L-lysine + 10 L-proline + 3 L-histidine + 28 L-phenylalanine + 11 L-tyrosine in the cytoplasm. r_KLMA_80204_subunit_degradation, no gene assigned.
- KLMA_80204_misf -> KLMA_80204_misf2 in the endoplasmic reticulum. KLMA_80204_cycle_accumulation, no gene assigned.
- KLMA_80204[Golgi] -> KLMA 80204 mature[Golgi] in the Golgi. KLMA_80204 Mature, no gene assigned.
- KLMA_80208_misf -> KLMA_80208_misf_G1 in the endoplasmic reticulum. KLMA_80208_ERAD2B, no gene assigned.
- KLMA_80208_misf_G1 -> KLMA_80208_misf_G2 in the endoplasmic reticulum. KLMA_80208_ER no real function3, no gene assigned.
- KLMA_80208_misf_G2 -> KLMA_80208_misf_G3 in the endoplasmic reticulum. KLMA_80208_ER no real function4, no gene assigned.
- KLMA_80208_misf_G3 -> KLMA_80208_misf_G4 in the endoplasmic reticulum. KLMA 80208 GPImisfoldII, no gene assigned.
- KLMA_80208_misf_G4 -> KLMA_80208_misf_G5 in the endoplasmic reticulum. KLMA_80208_Survaliancecplx formation of misfoled protein_Yos9p_Hrd3p_Hrd1p_Usa1p_Der1p, no gene assigned.
- KLMA 80208 misf G6 -> KLMA 80208 misfolding in the cytoplasm. KLMA 80208 ERAD sec Dsk2p Rad23p Uba1p complex, no gene assigned.
- KLMA 80208 misfolding -> KLMA 80208 subunit in the cytoplasm. KLMA_80208_degradation_misfolding_c, no gene assigned.
- 721 ATP + 721 H2O + KLMA 80208 subunit -> 721 H+ + 721 ADP + 721 phosphate + 48 L-glycine + 25 L-serine + 42 L-glutamate + 15 L-glutamine + 39 L-aspartate + 32 L-alanine + 22 L-asparagine + 19 L-arginine + 36 L-threonine + 3 L-cysteine + 12 L-tryptophan + 15 L-methionine + 49 L-leucine + 19 L-valine + 34 L-isoleucine + 41 L-lysine + 35 L-proline + 13 L-histidine + 29 L-phenylalanine + 28 L-tyrosine in the cytoplasm. r_KLMA_80208_subunit_degradation, no gene assigned.
- KLMA_80208_misf -> KLMA_80208_misf2 in the endoplasmic reticulum. KLMA_80208_cycle_accumulation, no gene assigned.
- KLMA_80208[Golgi] -> KLMA 80208 mature[Golgi] in the Golgi. KLMA_80208 Mature, no gene assigned.
- KLMA 80221 peptide -> KLMA 80221 folding in the mitochondrion. KLMA_80221 folding into m, no gene assigned.
- KLMA 80221 folding -> KLMA 80221 misfolding in the mitochondrion. KLMA_80221 Misfolding, no gene assigned.
- KLMA 80221 misfolding -> KLMA 80221 subunit in the mitochondrion. KLMA_80221 Misfolding, no gene assigned.
- KLMA_80225_OG_M1_misf -> KLMA_80225_OG_M1_misf_G1 in the endoplasmic reticulum. KLMA 80225 OG M1 ERAD2B, no gene assigned.
- KLMA_80225_OG_M1_misf_G1 -> KLMA_80225_OG_M1_misf_G2 in the endoplasmic reticulum. KLMA_80225_OG_M1_ER no real function3, no gene assigned.
- KLMA_80225_OG_M1_misf_G2 -> KLMA_80225_OG_M1_misf_G3 in the endoplasmic reticulum. KLMA_80225_OG_M1_ER no real function4, no gene assigned.
- KLMA_80225_OG_M1_misf_G3 -> KLMA_80225_OG_M1_misf_G4 in the endoplasmic reticulum. KLMA 80225 OG M1 GPImisfoldII, no gene assigned.
- KLMA_80225_OG_M1_misf_G4 -> KLMA_80225_OG_M1_misf_G5 in the endoplasmic reticulum. KLMA_80225_OG_M1_Survaliancecplx formation of misfoled protein_Yos9p_Hrd3p_Hrd1p_Usa1p_Der1p, no gene assigned.
- KLMA 80225 misfolding -> KLMA 80225 subunit in the cytoplasm. KLMA_80225_degradation_misfolding_c, no gene assigned.
- 694 ATP + 694 H2O + KLMA 80225 subunit -> 694 H+ + 694 ADP + 694 phosphate + 46 L-glycine + 25 L-serine + 42 L-glutamate + 15 L-glutamine + 37 L-aspartate + 31 L-alanine + 20 L-asparagine + 19 L-arginine + 35 L-threonine + 3 L-cysteine + 12 L-tryptophan + 14 L-methionine + 47 L-leucine + 17 L-valine + 33 L-isoleucine + 37 L-lysine + 33 L-proline + 13 L-histidine + 28 L-phenylalanine + 28 L-tyrosine in the cytoplasm. r_KLMA_80225_subunit_degradation, no gene assigned.
- KLMA_80225_OG_M1_misf -> KLMA_80225_OG_M1_misf2 in the endoplasmic reticulum. KLMA 80225 OG M1 cycle accumulation, no gene assigned.
- 3 GDP-alpha-D-mannose[Golgi] + KLMA 80225 OG M1[Golgi] -> 3 GDP[Golgi] + KLMA 80225 OG M1 GOG G1[Golgi] in the Golgi. KLMA 80225 OG M1 GLOG Golgi O linked manosylation I sec Kre2p ktr1p ktr3p complex, no gene assigned.
- 2 GDP-alpha-D-mannose[Golgi] + KLMA 80225 OG M1 GOG G1[Golgi] -> 2 GDP[Golgi] + KLMA 80225 OG M1 GOG G2[Golgi] in the Golgi. KLMA 80225 OG M1 GLOG Golgi O linked manosylation II sec Mnn1p complex, no gene assigned.
- KLMA 80225 OG M1 GOG G2[Golgi] -> KLMA 80225 OG M1 GOG G2 mature[Golgi] in the Golgi. KLMA_80225_OG_M1_GOG_G2 Mature, no gene assigned.
- KLMA 80225 OG M1 GOG G2 mature[Golgi] -> KLMA 80225 folding[Golgi] in the Golgi. KLMA 80225 OG M1 GOG G2 mature transportFromGolgiToOthercompartment, no gene assigned.
- KLMA_80229_M9_misf -> KLMA_80229_M9_misf_G1 in the endoplasmic reticulum. KLMA 80229 M9 ERAD2B, no gene assigned.
- KLMA_80229_M9_misf_G3 -> KLMA_80229_M9_misf_G4 in the endoplasmic reticulum. KLMA 80229 M9 GPImisfoldII, no gene assigned.
- KLMA_80229_M9_misf_G4 -> KLMA_80229_M9_misf_G5 in the endoplasmic reticulum. KLMA 80229 M9 sec Cue1p Ubc6p Ubc7p Hrd1p Hrd3p Der1p complex, no gene assigned.
- KLMA_80229_M9_misf_G4 -> KLMA_80229_M9_misf_G5 in the endoplasmic reticulum. KLMA 80229 M9 ERADM2 sec Cue1p Ubc6p Ubc7p Doa10p complex, no gene assigned.
- KLMA 80229 misfolding -> KLMA 80229 subunit in the cytoplasm. KLMA_80229_degradation_misfolding_c, no gene assigned.
- 133 ATP + 133 H2O + KLMA 80229 subunit -> 133 H+ + 133 ADP + 133 phosphate + 5 L-glycine + 8 L-serine + L-glutamate + 5 L-glutamine + 2 L-aspartate + 6 L-alanine + 7 L-asparagine + 3 L-arginine + 2 L-threonine + L-cysteine + L-methionine + 18 L-leucine + 11 L-valine + 8 L-isoleucine + 5 L-lysine + 3 L-proline + 2 L-histidine + 14 L-phenylalanine + 2 L-tyrosine in the cytoplasm. r_KLMA_80229_subunit_degradation, no gene assigned.
- KLMA_80229_M9_misf -> KLMA_80229_M9_misf2 in the endoplasmic reticulum. KLMA 80229 M9 cycle accumulation, no gene assigned.
- GDP-alpha-D-mannose[Golgi] + KLMA 80229 M8[Golgi] -> GDP[Golgi] + KLMA 80229 M8 GNG G1[Golgi] in the Golgi. KLMA 80229 M8 GLNG Golgi N linked glycosylation I sec Och1p complex, no gene assigned.
- GDP-alpha-D-mannose[Golgi] + KLMA 80229 M8 GNG G1[Golgi] -> GDP[Golgi] + KLMA 80229 M8 GNG G2[Golgi] in the Golgi. KLMA 80229 M8 GLNG Golgi N linked glycosylation II sec MPOLI complex, no gene assigned.
- 7.8 GDP-alpha-D-mannose[Golgi] + KLMA 80229 M8 GNG G2[Golgi] -> 7.8 GDP[Golgi] + KLMA 80229 M8 GNG G3[Golgi] in the Golgi. KLMA 80229 M8 GLNG Golgi N linked glycosylation III sec MPoLII complex, no gene assigned.
- GDP-alpha-D-mannose[Golgi] + KLMA 80229 M8 GNG G3[Golgi] -> GDP[Golgi] + KLMA 80229 M8 GNG G4[Golgi] in the Golgi. KLMA 80229 M8 GLNG Golgi N linked glycosylation II sec Mnn1p Mnn2p Mnn5p complex, no gene assigned.
- KLMA 80229 M8 GNG G4[Golgi] -> KLMA 80229 M8 GNG G4 mature[Golgi] in the Golgi. KLMA_80229_M8_GNG_G4 Mature, no gene assigned.
- KLMA_80233_peptide -> KLMA_80233_folding in the vacuolar membrane. KLMA_80233 folding into vm, no gene assigned.
- KLMA_80233_folding -> KLMA_80233_misfolding in the vacuolar membrane. KLMA_80233 Misfolding, no gene assigned.
- KLMA_80233_misfolding -> KLMA_80233_subunit in the vacuolar membrane. KLMA_80233 Misfolding, no gene assigned.
- KLMA_80235_GPI_G6_misf -> KLMA_80235_GPI_G6_misf_G1 in the endoplasmic reticulum. KLMA 80235 GPI G6 ERAD2B, no gene assigned.
- KLMA_80235_GPI_G6_misf_G1 -> KLMA_80235_GPI_G6_misf_G2 in the endoplasmic reticulum. KLMA_80235_GPI_G6_ER no real function3, no gene assigned.
- KLMA_80235_GPI_G6_misf_G2 -> KLMA_80235_GPI_G6_misf_G3 in the endoplasmic reticulum. KLMA_80235_GPI_G6_ER no real function4, no gene assigned.
- KLMA_80235_GPI_G6_misf_G4 -> KLMA_80235_GPI_G6_misf_G5 in the endoplasmic reticulum. KLMA_80235_GPI_G6_Survaliancecplx formation of misfoled protein_Yos9p_Hrd3p_Hrd1p_Usa1p_Der1p, no gene assigned.
- KLMA 80235 GPI G6 misf G6 -> KLMA 80235 misfolding in the cytoplasm. KLMA 80235 GPI G6 ERAD sec Dsk2p Rad23p Uba1p complex, no gene assigned.
- KLMA 80235 misfolding -> KLMA 80235 subunit in the cytoplasm. KLMA_80235_degradation_misfolding_c, no gene assigned.
- 339 ATP + 339 H2O + KLMA 80235 subunit -> 339 H+ + 339 ADP + 339 phosphate + 7 L-glycine + 19 L-serine + 27 L-glutamate + 25 L-glutamine + 14 L-aspartate + 14 L-alanine + 18 L-asparagine + 13 L-arginine + 17 L-threonine + L-cysteine + 5 L-methionine + 23 L-leucine + 15 L-valine + 24 L-isoleucine + 16 L-lysine + 5 L-proline + 9 L-histidine + 5 L-phenylalanine + 5 L-tyrosine in the cytoplasm. r_KLMA_80235_subunit_degradation, no gene assigned.
- KLMA_80235_GPI_G6_misf -> KLMA_80235_GPI_G6_misf2 in the endoplasmic reticulum. KLMA 80235 GPI G6 cycle accumulation, no gene assigned.
- KLMA 80235 GPI G6[Golgi] -> KLMA 80235 GPI G6 mature[Golgi] in the Golgi. KLMA_80235_GPI_G6 Mature, no gene assigned.
- KLMA_80238_misf -> KLMA_80238_misf_G1 in the endoplasmic reticulum. KLMA_80238_ERAD2B, no gene assigned.
- KLMA_80238_misf_G1 -> KLMA_80238_misf_G2 in the endoplasmic reticulum. KLMA_80238_ER no real function3, no gene assigned.
- KLMA_80238_misf_G2 -> KLMA_80238_misf_G3 in the endoplasmic reticulum. KLMA_80238_ER no real function4, no gene assigned.
- KLMA_80238_misf_G3 -> KLMA_80238_misf_G4 in the endoplasmic reticulum. KLMA 80238 GPImisfoldII, no gene assigned.
- KLMA_80238_misf_G4 -> KLMA_80238_misf_G5 in the endoplasmic reticulum. KLMA_80238_Survaliancecplx formation of misfoled protein_Yos9p_Hrd3p_Hrd1p_Usa1p_Der1p, no gene assigned.
- KLMA 80238 misf G6 -> KLMA 80238 misfolding in the cytoplasm. KLMA 80238 ERAD sec Dsk2p Rad23p Uba1p complex, no gene assigned.
- KLMA 80238 misfolding -> KLMA 80238 subunit in the cytoplasm. KLMA_80238_degradation_misfolding_c, no gene assigned.
- 373 ATP + 373 H2O + KLMA 80238 subunit -> 373 H+ + 373 ADP + 373 phosphate + 20 L-glycine + 21 L-serine + 17 L-glutamate + 11 L-glutamine + 25 L-aspartate + 15 L-alanine + 15 L-asparagine + 11 L-arginine + 14 L-threonine + 5 L-cysteine + 7 L-tryptophan + 7 L-methionine + 18 L-leucine + 17 L-valine + 10 L-isoleucine + 21 L-lysine + 24 L-proline + 7 L-histidine + 14 L-phenylalanine + 9 L-tyrosine in the cytoplasm. r_KLMA_80238_subunit_degradation, no gene assigned.
- KLMA_80238_misf -> KLMA_80238_misf2 in the endoplasmic reticulum. KLMA_80238_cycle_accumulation, no gene assigned.
- KLMA_80238[Golgi] -> KLMA 80238 mature[Golgi] in the Golgi. KLMA_80238 Mature, no gene assigned.
- KLMA_80273_misf -> KLMA_80273_misf_G1 in the endoplasmic reticulum. KLMA_80273_ERAD2B, no gene assigned.
- KLMA_80273_misf_G1 -> KLMA_80273_misf_G2 in the endoplasmic reticulum. KLMA_80273_ER no real function3, no gene assigned.
- KLMA_80273_misf_G2 -> KLMA_80273_misf_G3 in the endoplasmic reticulum. KLMA_80273_ER no real function4, no gene assigned.
- KLMA_80273_misf_G3 -> KLMA_80273_misf_G4 in the endoplasmic reticulum. KLMA 80273 GPImisfoldII, no gene assigned.
- KLMA_80273_misf_G4 -> KLMA_80273_misf_G5 in the endoplasmic reticulum. KLMA_80273_Survaliancecplx formation of misfoled protein_Yos9p_Hrd3p_Hrd1p_Usa1p_Der1p, no gene assigned.
- KLMA 80273 misf G6 -> KLMA 80273 misfolding in the cytoplasm. KLMA 80273 ERAD sec Dsk2p Rad23p Uba1p complex, no gene assigned.
- KLMA 80273 misfolding -> KLMA 80273 subunit in the cytoplasm. KLMA_80273_degradation_misfolding_c, no gene assigned.
- 743 ATP + 743 H2O + KLMA 80273 subunit -> 743 H+ + 743 ADP + 743 phosphate + 47 L-glycine + 49 L-serine + 23 L-glutamate + 19 L-glutamine + 23 L-aspartate + 45 L-alanine + 21 L-asparagine + 18 L-arginine + 40 L-threonine + 9 L-cysteine + 7 L-tryptophan + 19 L-methionine + 53 L-leucine + 40 L-valine + 49 L-isoleucine + 27 L-lysine + 20 L-proline + 9 L-histidine + 38 L-phenylalanine + 17 L-tyrosine in the cytoplasm. r_KLMA_80273_subunit_degradation, no gene assigned.
- KLMA_80273_misf -> KLMA_80273_misf2 in the endoplasmic reticulum. KLMA_80273_cycle_accumulation, no gene assigned.
- KLMA_80273[Golgi] -> KLMA 80273 mature[Golgi] in the Golgi. KLMA_80273 Mature, no gene assigned.
- KLMA_80276_M9_misf -> KLMA_80276_M9_misf_G1 in the endoplasmic reticulum. KLMA 80276 M9 ERAD2B, no gene assigned.
- KLMA_80276_M9_misf_G3 -> KLMA_80276_M9_misf_G4 in the endoplasmic reticulum. KLMA 80276 M9 GPImisfoldII, no gene assigned.
- KLMA_80276_M9_misf_G4 -> KLMA_80276_M9_misf_G5 in the endoplasmic reticulum. KLMA_80276_M9_Survaliancecplx formation of misfoled protein_Yos9p_Hrd3p_Hrd1p_Usa1p_Der1p, no gene assigned.
- KLMA 80276 misfolding -> KLMA 80276 subunit in the cytoplasm. KLMA_80276_degradation_misfolding_c, no gene assigned.
- 539 ATP + 539 H2O + KLMA 80276 subunit -> 539 H+ + 539 ADP + 539 phosphate + 29 L-glycine + 28 L-serine + 18 L-glutamate + 11 L-glutamine + 16 L-aspartate + 16 L-alanine + 18 L-asparagine + 14 L-arginine + 22 L-threonine + 10 L-cysteine + 11 L-tryptophan + 10 L-methionine + 67 L-leucine + 19 L-valine + 30 L-isoleucine + 20 L-lysine + 18 L-proline + 8 L-histidine + 23 L-phenylalanine + 28 L-tyrosine in the cytoplasm. r_KLMA_80276_subunit_degradation, no gene assigned.
- KLMA_80276_M9_misf -> KLMA_80276_M9_misf2 in the endoplasmic reticulum. KLMA 80276 M9 cycle accumulation, no gene assigned.
- 3 GDP-alpha-D-mannose[Golgi] + KLMA 80276 M8[Golgi] -> 3 GDP[Golgi] + KLMA 80276 M8 GNG G1[Golgi] in the Golgi. KLMA 80276 M8 GLNG Golgi N linked glycosylation I sec Och1p complex, no gene assigned.
- 3 GDP-alpha-D-mannose[Golgi] + KLMA 80276 M8 GNG G1[Golgi] -> 3 GDP[Golgi] + KLMA 80276 M8 GNG G2[Golgi] in the Golgi. KLMA 80276 M8 GLNG Golgi N linked glycosylation II sec MPOLI complex, no gene assigned.
- 23.4 GDP-alpha-D-mannose[Golgi] + KLMA 80276 M8 GNG G2[Golgi] -> 23.4 GDP[Golgi] + KLMA 80276 M8 GNG G3[Golgi] in the Golgi. KLMA 80276 M8 GLNG Golgi N linked glycosylation III sec MPoLII complex, no gene assigned.
- 3 GDP-alpha-D-mannose[Golgi] + KLMA 80276 M8 GNG G3[Golgi] -> 3 GDP[Golgi] + KLMA 80276 M8 GNG G4[Golgi] in the Golgi. KLMA 80276 M8 GLNG Golgi N linked glycosylation II sec Mnn1p Mnn2p Mnn5p complex, no gene assigned.
- KLMA 80276 M8 GNG G4[Golgi] -> KLMA 80276 M8 GNG G4 mature[Golgi] in the Golgi. KLMA_80276_M8_GNG_G4 Mature, no gene assigned.
- KLMA_80292_M9_misf -> KLMA_80292_M9_misf_G1 in the endoplasmic reticulum. KLMA 80292 M9 ERAD2B, no gene assigned.